Gonzalez2010_N_pharaonis_metabolism (ankueken/concordant_complexes): Glyoxylate and dicarboxylate metabolism
Organism: an organism or community that the file does not name
6 reactions.
The model file names no subsystems; reactions are grouped by the subsystem or pathway that their identifiers have in BiGG, VMH, KEGG or MetaCyc, so a group may be only a fragment of its pathway.

1. glycine synthase (R01221)
   CO2 + NH3 + NADH + 5,10-Methylenetetrahydrofolate + H+ <-> Tetrahydrofolate + NAD+ + Glycine  (intracellular)

2. 3.5.1.10 (R00944)
   10-Formyltetrahydrofolate + H2O -> Tetrahydrofolate + Formate + H+  (intracellular)

3. 1.2.1.2 (R00519)
   NAD+ + Formate <-> CO2 + NADH  (intracellular)

4. 4.1.3.1 (R00479)
   Isocitrate -> Glyoxylate + Succinate  (intracellular)

5. 4.1.1.39 (R03140)
   Oxygen + D-Ribulose 1,5-bisphosphate -> 3-Phospho-D-glycerate + 2 H+ + 2-Phosphoglycolate  (intracellular)

6. Hydorogen-peroxide:hydrogen-peroxide oxidoreductase (R00009)
   2 H2O2 -> 2 H2O + Oxygen  (intracellular)